One subsystem of SRR9274659.asm1 (Gibbons-Lab/2021_microbiome_course_data), a genome-scale metabolic model of an organism or community that the file does not name: 28 reactions and 44 genes.
The model file names no subsystems; reactions are grouped by the subsystem or pathway that their identifiers have in BiGG, VMH, KEGG or MetaCyc, so a group may be only a fragment of its pathway.

- Ethanol + Nicotinamide adenine dinucleotide phosphate ⇌ Acetaldehyde + H+ + Nicotinamide adenine dinucleotide phosphate - reduced in the cytosol. Alcohol dehydrogenase (ethanol, NADP) (EC 1.1.1.1, 1.1.1.184, 1.1.1.2, 1.1.1.21, 1.1.1.71), encoded by k141_27_122 or k141_39_103.
- D-Glycerate 2-phosphate ⇌ H2O + Phosphoenolpyruvate in the cytosol. Enolase (EC 4.2.1.11), encoded by k141_21_180 or k141_39_277.
- ADP + H+ + Phosphoenolpyruvate → ATP + Pyruvate in the cytosol. Pyruvate kinase (EC 2.7.1.40), encoded by k141_17_139 or k141_9_127.
- L-Lactate + Nicotinamide adenine dinucleotide ⇌ H+ + Nicotinamide adenine dinucleotide - reduced + Pyruvate in the cytosol. L-lactate dehydrogenase (EC 1.1.1.27), encoded by k141_38_171.
- Coenzyme A + Nicotinamide adenine dinucleotide + Pyruvate → Acetyl-CoA + CO2 + Nicotinamide adenine dinucleotide - reduced in the cytosol. Pyruvate dehydrogenase (EC 1.2.1.51, 1.2.4.1, 1.8.1.4, 2.3.1.12), encoded by k141_14_30 or k141_24_430 or k141_44_41.
- Coenzyme A + 2 Oxidized ferredoxin + Pyruvate → Acetyl-CoA + CO2 + 2 Reduced ferredoxin + H+ in the cytosol. Pyruvate-ferredoxin oxidoreductase (EC 1.2.7.1, 1.2.7.11), encoded by k141_6_10 or (k141_21_273 and k141_21_274 and k141_21_276 and k141_6_10).
- D-Glucose 1-phosphate + H2O → D-Glucose + Phosphate in the cytosol. Glucose-1-phosphatase (EC 3.1.3.10), encoded by k141_17_231 or k141_39_140.
- D-Glucose (glc__bD_c) ⇌ D-Glucose (glc__D_c) in the cytosol. Aldose 1-epimerase (glucose), encoded by k141_21_290.
- Alpha D-glucose ⇌ D-Glucose in the cytosol. GalMr_2, encoded by k141_4_136.
- ATP + D-Glucose → ADP + D-Glucose 6-phosphate + H+ in the cytosol. Hexokinase (D-glucose:ATP) (EC 2.7.1.1, 2.7.1.2), encoded by k141_17_176 or k141_17_457.
- D-Glucose 6-phosphate ⇌ D-Fructose 6-phosphate in the cytosol. Glucose-6-phosphate isomerase (EC 5.3.1.9), encoded by k141_38_13.
- D-Fructose 6-phosphate ⇌ Dihydroxyacetone + Glyceraldehyde 3-phosphate in the cytosol. Fructose 6-phosphate aldolase (EC 4.1.2), encoded by k141_21_58.
- D-Fructose 1,6-bisphosphate ⇌ Dihydroxyacetone phosphate + Glyceraldehyde 3-phosphate in the cytosol. Fructose-bisphosphate aldolase (EC 4.1.2.13), encoded by k141_21_193.
- Dihydroxyacetone phosphate ⇌ Glyceraldehyde 3-phosphate in the cytosol. Triose-phosphate isomerase (EC 5.3.1.1), encoded by k141_16_28 or k141_38_143.
- Glyceraldehyde 3-phosphate + Nicotinamide adenine dinucleotide + Phosphate ⇌ 3-Phospho-D-glyceroyl phosphate + H+ + Nicotinamide adenine dinucleotide - reduced in the cytosol. Glyceraldehyde-3-phosphate dehydrogenase (EC 1.2.1.12, 1.2.1.59), encoded by k141_29_57.
- 3-Phospho-D-glycerate + ATP ⇌ 3-Phospho-D-glyceroyl phosphate + ADP in the cytosol. Phosphoglycerate kinase (EC 2.7.2.3), encoded by k141_16_28.
- Beta D glucose 6 phosphate ⇌ D-Fructose 6-phosphate in the cytosol. Glucose 6 phosphate isomerase (EC 5.3.1.9), encoded by k141_38_13.
- ATP + D-Fructose 6-phosphate → ADP + D-Fructose 1,6-bisphosphate + H+ in the cytosol. Phosphofructokinase (EC 2.7.1.11), encoded by k141_21_259 or k141_44_70 or k141_9_129.
- D-Fructose 1,6-bisphosphate + H2O → D-Fructose 6-phosphate + Phosphate in the cytosol. Fructose-bisphosphatase (EC 3.1.3.11), encoded by k141_17_200 or k141_21_298 or k141_39_140 or k141_4_7.
- Alpha-D-glucose 6 phosphate ⇌ D-Fructose 6-phosphate in the cytosol. Glucose-6-phosphateisomerase,glycosome, encoded by k141_38_13.
- D-Glucose 1-phosphate + H2O → D-Glucose + Phosphate in the periplasm. Glucose-1-phosphatase (EC 3.1.3.10), encoded by k141_38_123.
- Dihydrolipolprotein H2S2X + Nicotinamide adenine dinucleotide → H+ + Lipoylprotein S2X + Nicotinamide adenine dinucleotide - reduced in the cytosol. Glycine-cleavage complex (EC 1.8.1.4), encoded by k141_14_30 or k141_24_430 or (k141_14_30 and k141_17_221 and k141_4_61).
- ATP + Alpha D-glucose → ADP + Alpha-D-glucose 6 phosphate + H+ in the cytosol. Glucokinase/hexokinase (glc-A), encoded by k141_17_176.
- D-Glucose 1-phosphate ⇌ Alpha-D-glucose 6 phosphate in the cytosol. Phosphoglucomutase (EC 5.4.2.2, 5.4.2.5), encoded by k141_28_94.
- GTP + Oxaloacetate → CO2 + GDP + Phosphoenolpyruvate in the cytosol. Phosphoenolpyruvate carboxykinase (GTP) (EC 4.1.1.32), encoded by k141_17_154.
- D-Glycerate 2-phosphate ⇌ 3-Phospho-D-glycerate in the cytosol. Phosphoglycerate mutase (EC 5.4.2.1, 5.4.2.11, 5.4.2.12), encoded by k141_17_271 or k141_1_147 or k141_35_65.
- Glycogen C6H10O5 → Branching glycogen in the cytosol. 1,4-alpha-glucan branching enzyme (glycogen -> bglycogen) (EC 2.4.1.18), encoded by k141_16_17 or k141_24_152 or k141_27_246.
- Branching glycogen → Glycogen C6H10O5 in the cytosol. Glycogen debranching enzyme (bglycogen -> glycogen) (EC 2.4.1.18), encoded by k141_16_17 or k141_16_37.

Genes: k141_27_122, k141_39_103, k141_21_180, k141_39_277, k141_21_58, k141_21_193, k141_17_200, k141_21_298, k141_39_140, k141_4_7, k141_17_231, k141_38_123, k141_38_13, k141_21_290, k141_29_57, k141_14_30, k141_24_430, k141_17_221, k141_4_61, k141_16_17, k141_24_152, k141_27_246, k141_16_37, k141_17_176, k141_4_136, k141_17_457, k141_38_171, k141_44_41, k141_17_154, k141_21_259, k141_44_70, k141_9_129, k141_28_94, k141_16_28, k141_17_271, k141_1_147, k141_35_65, k141_6_10, k141_21_273, k141_21_274, k141_21_276, k141_17_139, k141_9_127, k141_38_143

Subsystem: Glycolysis / Gluconeogenesis